2-methylcitrate cycle II in an organism or community that the file does not name
Subsystem of modelseedpy_model_04 (C-CoMP-STC/GEM-mit1002), a genome-scale metabolic model of an organism or community that the file does not name. It holds 3 reactions.
The model file names no subsystems; reactions are grouped by the subsystem or pathway that their identifiers have in BiGG, VMH, KEGG or MetaCyc, so a group may be only a fragment of its pathway.

1. 2-methylcitrate synthase (rxn17392_c0), EC 2.3.3.5
   H2O + Oxaloacetate + Propionyl-CoA -> CoA + H+ + (1S,2S)-2-hydroxy-1-methylpropane-1,2,3-tricarboxylate  (cytosol)

2. 2-methylcitrate dehydratase (2-methyl-trans-aconitate forming) (rxn25279_c0), EC 4.2.1.117
   (1S,2S)-2-hydroxy-1-methylpropane-1,2,3-tricarboxylate <-> H2O + (1E)-1-methylprop-1-ene-1,2,3-tricarboxylate  (cytosol)

3. 2-methylaconitate isomerase (rxn25278_c0)
   (1E)-1-methylprop-1-ene-1,2,3-tricarboxylate <-> cis-2-Methylaconitate  (cytosol)